Cardiolipin Biosynthesis CL(i-13:0/i-12:0/a-15:0/i-16:0)[rac] (SMP0431791)

Organism: Mus musculus
Category: Metabolite Pathway / Metabolic

Description
Cardiolipin (CL) is an important component of the inner mitochondrial membrane where it constitutes about 20% of the total lipid composition. It is essential for the optimal function of numerous enzymes that are involved in mitochondrial energy metabolism (Wikipedia). Cardiolipin biosynthesis occurs mainly in the mitochondria, but there also exists an alternative synthesis route for CDP-diacylglycerol that takes place in the endoplasmic reticulum. This second route may supplement this pathway. All membrane-localized enzymes are coloured dark green in the image. First, dihydroxyacetone phosphate (or glycerone phosphate) from glycolysis is used by the cytosolic enzyme glycerol-3-phosphate dehydrogenase [NAD(+)] to synthesize sn-glycerol 3-phosphate. Second, the mitochondrial outer membrane enzyme glycerol-3-phosphate acyltransferase esterifies an acyl-group to the sn-1 position of sn-glycerol 3-phosphate to form 1-acyl-sn-glycerol 3-phosphate (lysophosphatidic acid or LPA). Third, the enzyme 1-acyl-sn-glycerol-3-phosphate acyltransferase converts LPA into phosphatidic acid (PA or 1,2-diacyl-sn-glycerol 3-phosphate) by esterifying an acyl-group to the sn-2 position of the glycerol backbone. PA is then transferred to the inner mitochondrial membrane to continue cardiolipin synthesis. Fourth, magnesium-dependent phosphatidate cytidylyltransferase catalyzes the conversion of PA into CDP-diacylglycerol. Fifth, CDP-diacylglycerol--glycerol-3-phosphate 3-phosphatidyltransferase synthesizes phosphatidylglycerophosphate (PGP). Sixth, phosphatidylglycerophosphatase and protein-tyrosine phosphatase dephosphorylates PGP to form phosphatidylglycerol (PG). Last, cardiolipin synthase catalyzes the synthesis of cardiolipin by transferring a phosphatidyl group from a second CDP-diacylglycerol to PG. It requires a divalent metal cation cofactor.

References
PMID 3027100, PMID 3755721, PMID 3015943, PMID 1721057, PMID 16682971, PMID 16141072